One subsystem of Escherichia coli str. K-12 substr. MG1655 merged with RP_model_1_1 (brsynth/rptools), a genome-scale metabolic model of Escherichia coli K-12: 4 reactions and 4 genes.
The model file names no subsystems; reactions are grouped by the subsystem or pathway that their identifiers have in BiGG, VMH, KEGG or MetaCyc, so a group may be only a fragment of its pathway.

1. R26F0C5C0, EC 2.1.2.3, 3.5.4.10
   IMP + H2O <-> 5-formamido-1-(5-phospho-D-ribosyl)imidazole-4-carboxamide(2-)  (cytoplasm)
   Genes: PUR9_ECOLI

2. R8C94D057, EC 2.1.2.-
   ATP + formate + N(1)-(5-phospho-D-ribosyl)glycinamide(1-) -> H(+) + N(2)-formyl-N(1)-(5-phospho-D-ribosyl)glycinamide(2-) + ADP + phosphate  (cytoplasm)
   Genes: PURT_ECOLI

3. RB87F9B6, EC 6.3.4.13
   H(+) + N(1)-(5-phospho-D-ribosyl)glycinamide(1-) + ADP + phosphate <-> glycine + ATP + 5-phospho-beta-D-ribosylaminium(1-)  (cytoplasm)
   Genes: PUR2_ECOLI

4. RC63EFB16, EC 2.4.2.14
   H2O + L-glutamine + 5-phospho-alpha-D-ribose 1-diphosphate -> diphosphate + L-glutamate + 5-phospho-beta-D-ribosylaminium(1-)  (cytoplasm)
   Genes: PUR1_ECOLI

Genes: PUR9_ECOLI, PURT_ECOLI, PUR2_ECOLI, PUR1_ECOLI

Subsystem: seed:De Novo Purine Biosynthesis/PRPP to AIR